AGORA2 Pseudomonas aeruginosa PADK2 CF510: Galactose metabolism
Organism: Pseudomonas aeruginosa PADK2 CF510
3 reactions and 5 genes.
Reactions are grouped by the subsystem they have in other AGORA2 strains.

1. 2-dehydro-3-deoxy-6-phosphogalactonate aldolase (DDPGALA), EC 4.1.2.21
   2-Dehydro-3-deoxy-D-galactonate 6-phosphate <-> Glyceraldehyde 3-phosphate + Pyruvate  (cytoplasm)
   Genes: CF510_RS55970 or WP_003099587.1

2. UTP-Glucose-1-Phosphate Uridylyltransferase (GALU), EC 2.7.7.9
   D-Glucose 1-phosphate + proton + UTP <-> Diphosphate + UDPglucose  (cytoplasm)
   Genes: CF510_RS63150 or WP_003088639.1

3. UDPglucose 4-Epimerase (UDPG4E), EC 5.1.3.2
   UDPglucose <-> UDP-D-galactose(2-)  (cytoplasm)
   Genes: CF510_RS59780